Phenylobacterium-zucineum (paromita98/RECONSTRUCTION-OF-GENOME-SCALE-METABOLIC-MODEL): rosmarinic acid biosynthesis I
Organism: Phenylobacterium zucineum
13 reactions and 10 genes.

reaction | equation | compartment | EC | gene rule | PMID
rxn00483_c0: L-Tryptophan:2-oxoglutarate aminotransferase | 2-Oxoglutarate + L-Tryptophan ⇌ L-Glutamate + Indolepyruvate | cytosol | 2.6.1.1, 2.6.1.57, 2.6.1.27 | NC_011144_1_2597668_2598834 | -
rxn01947_c0: 5-Hydroxy-L-tryptophan:2-oxoglutarate aminotransferase | 2-Oxoglutarate + 5-Hydroxy-L-tryptophan ⇌ L-Glutamate + 5-Hydroxyindolepyruvate | cytosol | 2.6.1.1, 2.6.1.57, 2.6.1.27 | NC_011144_1_2597668_2598834 | -
rxn00495_c0: L-phenylalanine ammonia-lyase (trans-cinnamate-forming) | L-Phenylalanine → NH3 + (E)-Cinnamate | cytosol | 4.3.1.23, 4.3.1.25 | - | -
rxn01613_c0: trans-Cinnamate:CoA ligase (AMP-forming) | ATP + CoA + (E)-Cinnamate → H+ + AMP + PPi + Cinnamoyl-CoA | cytosol | 6.2.1.12 | NC_011144_1_1290457_1292223 or NC_011144_1_2892896_2891127 or NC_011144_1_2937175_2938998 or NC_011144_1_604156_602423 | -
rxn00997_c0: Phenyllactate:NAD+ oxidoreductase | NAD + PLCT ⇌ H+ + NADH + Phenylpyruvate | cytosol | 1.1.1.110, 1.1.1.222 | - | -
rxn00998_c0: Phenyllactate:NADP+ oxidoreductase | NADP + PLCT ⇌ H+ + NADPH + Phenylpyruvate | cytosol | 1.1.1.110, 1.1.1.222 | - | -
rxn01182_c0: 4-Coumarate:CoA ligase (AMP-forming) | ATP + CoA + 4-Coumarate → H+ + AMP + PPi + 4-Coumaroyl-CoA | cytosol | 6.2.1.12 | NC_011144_1_1290457_1292223 or NC_011144_1_2892896_2891127 or NC_011144_1_2937175_2938998 or NC_011144_1_604156_602423 | -
rxn01427_c0: Caffeate:CoA ligase (AMP-forming) | ATP + CoA + Caffeate → H+ + AMP + PPi + Caffeoyl-CoA | cytosol | 6.2.1.12 | NC_011144_1_1290457_1292223 or NC_011144_1_2892896_2891127 or NC_011144_1_2937175_2938998 or NC_011144_1_604156_602423 | -
rxn01571_c0: Ferulate:CoA ligase (AMP-forming) | ATP + CoA + Ferulate → H+ + AMP + PPi + Feruloyl-CoA | cytosol | 6.2.1.12 | NC_011144_1_1290457_1292223 or NC_011144_1_1326487_1327887 or NC_011144_1_1526219_1527736 or NC_011144_1_2136872_2138410 or NC_011144_1_2881995_2880433 or NC_011144_1_2892896_2891127 or NC_011144_1_2937175_2938998 or NC_011144_1_3738622_3737087 or NC_011144_1_604156_602423 | -
rxn01590_c0: Sinapate:CoA ligase (AMP-forming) | ATP + CoA + Sinapate → H+ + AMP + PPi + Sinapoyl-CoA | cytosol | 6.2.1.12 | NC_011144_1_1290457_1292223 or NC_011144_1_2892896_2891127 or NC_011144_1_2937175_2938998 or NC_011144_1_604156_602423 | -
rxn02392_c0: 4-hydroxyphenyllactate:NAD+ oxidoreductase | NAD + HPL ⇌ H+ + NADH + p-hydroxyphenylpyruvate | cytosol | 1.1.1.110, 1.1.1.222 | - | -
rxn02394_c0: 4-Hydroxyphenyllactate:NADP+ oxidoreductase | NADP + HPL ⇌ H+ + NADPH + p-hydroxyphenylpyruvate | cytosol | 1.1.1.110, 1.1.1.222 | - | -
rxn04437_c0: 4-coumarate:CoA ligase (AMP-forming) | ATP + CoA + 5-Hydroxyferulate → AMP + PPi + 5-Hydroxyferuloyl-CoA | cytosol | 6.2.1.12 | NC_011144_1_1290457_1292223 or NC_011144_1_2892896_2891127 or NC_011144_1_2937175_2938998 or NC_011144_1_604156_602423 | -